AGORA2 Bacillus cereus VD140: Urea cycle
Organism: Bacillus cereus VD140
10 reactions and 18 genes.

reaction | equation | compartment | EC | gene rule | PMID
ACGS: N-acetylglutamate synthase | Acetyl-CoA + L-glutamate → N-acetyl-L-glutamate(2-) + Coenzyme A + proton | cytosol | 2.3.1.1 | 1053235.3.4445_19_1.peg or 1053235.3.4445_19_1.peg | -
ACODAr: Acetylornithine deacetylase, reversible | N(2)-acetyl-L-ornithine + Water ⇌ Acetate + Ornithine | cytosol | 3.5.1.14, 3.5.1.16 | 1053235.3.302_14.peg or 1053235.3.4443_8.peg | -
GLYAMDTRc: Glycine Amidinotransferase, Cytosolic | L-arginine + Glycine ⇌ guanidinoacetic acid + Ornithine | cytosol | 2.1.4.1 | IIY_RS16765 or IIY_RS01790 or WP_000667676.1 | -
OCBT: ornithine carbamoyltransferase | Carbamoyl phosphate + Ornithine ⇌ L-citrulline + proton + hydrogenphosphate | cytosol | 2.1.3.3 | 1053235.3.354_21.peg or 1053235.3.4442_21.peg | -
CITRHi: L Citrulline N5 carbamoyldihydrolase | L-citrulline + Water + 2 proton → Carbon dioxide + Ammonium + Ornithine | cytosol | - | WP_000337592.1 or IIY_RS03925 | -
ORNDC: Ornithine Decarboxylase | proton + Ornithine → Carbon dioxide + Putrescine | cytosol | 4.1.1.17 | WP_000280678.1 or IIY_RS05900 | -
SPMS: Spermidine Synthase | S-Adenosylmethioninamine + Putrescine → 5-Methylthioadenosine + proton + Spermidine | cytosol | 2.5.1.16 | IIY_RS26205 or IIY_RS27020 or WP_000424696.1 | -
AGPR: N-acetyl-g-glutamyl-phosphate reductase | 2-acetamido-5-oxopentanoate + Nicotinamide adenine dinucleotide phosphate + hydrogenphosphate ⇌ N-acetyl-L-gamma-glutamyl phosphate(3-) + proton + Nicotinamide adenine dinucleotide phosphate - reduced | cytosol | 1.2.1.38 | 1053235.3.4444_5.peg | -
ARGN: Arginase | L-arginine + Water → Ornithine + Urea | cytosol | 3.5.3.1 | WP_000711563.1 or IIY_RS28350 | -
G5SADs: L-Glutamate 5-Semialdehyde Dehydratase (Spontaneous) | L-Glutamate 5-semialdehyde → 1-Pyrroline-5-carboxylate + Water + proton | cytosol | - | - | -